# beta-Lactam resistance - Cereibacter sphaeroides ATCC 17025
KEGG pathway rsq01501
Organism: Cereibacter sphaeroides ATCC 17025 (Prokaryotes > Bacteria > Alphaproteobacteria > Cereibacter)
Genes are placed on KEGG's reference pathway by orthology. The organism may not use every step.
Class: Human Diseases > Drug resistance: antimicrobial

The beta-lactam antibiotics are the most widely used group of antibiotics, which exert their effect by interfering with the structural crosslinking of peptidoglycans in bacterial cell walls. Over the past decades, a rapid increase in the number of beta-lactam-resistant clinical isolates is observed. Bacterial resistance to beta-lactam antibiotics can be achieved by any of the following strategies: producing inactivating enzymes called beta-lactamases, altering the beta-lactam targets of penicillin-binding proteins (PBPs), reducing transport of beta-lactams into the periplasmic space via changes in porins, and using the mechanisms for exclusion of beta-lactams by way of efflux pumps. Resistance may result from intrinsic properties of organisms, through gene mutations, and through plasmid- and transposon-specified genes.

## Interactions and regulation (reference wiring, genes placed by orthology)
Key: -> activation, -| inhibition, => induced expression, =| repressed expression, --- binding, -+- dissociation, ..> indirect effect, -/- lost interaction, ... state change.
Rsph17025_3133 [ompU] -> beta-Lactam antibiotics
beta-Lactam antibiotics -| Rsph17025_1857 [mrcA]; Rsph17025_1603 [mrdA]; Rsph17025_0685 [ftsI]; the complex of Rsph17025_1155 [acrB]/Rsph17025_3779 [adeB] + Rsph17025_1154 [acrA]/Rsph17025_3778 [adeA] + Rsph17025_2024 [tolC]
beta-Lactam antibiotics -> Rsph17025_2890 [oppA] group (Rsph17025_2890 [oppA], Rsph17025_2889 [oppB], Rsph17025_2888 [oppC], Rsph17025_2887 [oppF]) (indirect effect)
Rsph17025_2890 [oppA] group -> Rsph17025_0904 [nagZ] (indirect effect)
Rsph17025_3781 [adeS] -> Rsph17025_3778 [adeA]; Rsph17025_3779 [adeB] (indirect effect)

## Genes
Rsph17025_3133: hypothetical protein [K08720]
Rsph17025_0904: Beta-N-acetylhexosaminidase [K01207; EC 3.2.1.52]
Rsph17025_2890: extracellular solute-binding protein, family 5 [K15580]
Rsph17025_2889: Alkaline phosphatase [K15581]
Rsph17025_2888: binding-protein-dependent transport systems inner membrane component [K15582]
Rsph17025_2887: ABC transporter related [K10823]
Rsph17025_1154: efflux transporter, RND family, MFP subunit [K03585]
Rsph17025_1155: acriflavin resistance protein [K18138]
Rsph17025_3781: hypothetical protein [K18143; EC 2.7.13.3]
Rsph17025_3778: hypothetical protein [K18145]
Rsph17025_3779: response regulator receiver protein [K18146]
Rsph17025_2024: type I secretion outer membrane protein, TolC family [K12340]
Rsph17025_1857: penicillin-binding protein, 1A family [K05366; EC 2.4.99.28, 3.4.16.4]
Rsph17025_1603: peptidoglycan glycosyltransferase [K05515; EC 3.4.16.4]
Rsph17025_0685: Peptidoglycan glycosyltransferase [K03587; EC 3.4.16.4]
